Aliivibrio_sp_S50_bc45_testmultiplegenomes (TheMEMOLab/SalmonMicrobialGenomeAtlas_SMGA): Histidine metabolism
Organism: an organism or community that the file does not name
15 reactions and 14 genes.

- ATP + 5-Phospho-alpha-D-ribose 1-diphosphate -> Diphosphate + 1-(5-Phosphoribosyl)-ATP in the cytosol. ATP phosphoribosyltransferase (EC 2.4.2.17), encoded by Aliivibrio_sp._S50_bc45__testmultiplegenomes.RAST.CDS.1567.
- Water + 1-(5-Phosphoribosyl)-ATP -> proton + Diphosphate + 1-(5-Phosphoribosyl)-AMP in the cytosol. phosphoribosyl-ATP pyrophosphatase (EC 3.6.1.31), encoded by Aliivibrio_sp._S50_bc45__testmultiplegenomes.RAST.CDS.1574.
- Water + 1-(5-Phosphoribosyl)-AMP -> 1-(5-Phosphoribosyl)-5-[(5-phosphoribosylamino)methylideneamino]imidazole-4-carboxamide in the cytosol. phosphoribosyl-AMP cyclohydrolase (EC 3.5.4.19), encoded by Aliivibrio_sp._S50_bc45__testmultiplegenomes.RAST.CDS.1574.
- 1-(5-Phosphoribosyl)-5-[(5-phosphoribosylamino)methylideneamino]imidazole-4-carboxamide <-> 5-[(5-phospho-1-deoxyribulos-1-ylamino)methylideneamino]-1-(5-phosphoribosyl)imidazole-4-carboxamide in the cytosol. 1-(5-phosphoribosyl)-5-[(5-phosphoribosylamino)methylideneamino)imidazole-4-carboxamide isomerase (EC 5.3.1.16), encoded by Aliivibrio_sp._S50_bc45__testmultiplegenomes.RAST.CDS.1572.
- L-glutamine + 5-[(5-phospho-1-deoxyribulos-1-ylamino)methylideneamino]-1-(5-phosphoribosyl)imidazole-4-carboxamide -> 5-Amino-1-(5-Phospho-D-ribosyl)imidazole-4-carboxamide + D-erythro-1-(Imidazol-4-yl)glycerol 3-phosphate + L-glutamate + proton in the cytosol. Imidazole-glycerol-3-phosphate synthase (EC 2.4.2.-, 4.1.3.-, 4.3.2.), encoded by Aliivibrio_sp._S50_bc45__testmultiplegenomes.RAST.CDS.1571 or Aliivibrio_sp._S50_bc45__testmultiplegenomes.RAST.CDS.1573.
- D-erythro-1-(Imidazol-4-yl)glycerol 3-phosphate -> Water + 3-(Imidazol-4-yl)-2-oxopropyl phosphate in the cytosol. imidazoleglycerol-phosphate dehydratase (EC 4.2.1.19), encoded by Aliivibrio_sp._S50_bc45__testmultiplegenomes.RAST.CDS.1570.
- 2-Oxoglutarate + L-Histidinol phosphate <-> L-glutamate + 3-(Imidazol-4-yl)-2-oxopropyl phosphate in the cytosol. Histidinol-phosphate aminotransferase (EC 2.6.1.9), encoded by Aliivibrio_sp._S50_bc45__testmultiplegenomes.RAST.CDS.1569.
- Water + L-Histidinol phosphate -> L-Histidinol + hydrogenphosphate in the cytosol. histidinol-phosphatase (EC 3.1.3.15), encoded by Aliivibrio_sp._S50_bc45__testmultiplegenomes.RAST.CDS.1570.
- L-Histidinol + Nicotinamide adenine dinucleotide <-> proton + L-Histidinal + Nicotinamide adenine dinucleotide - reduced in the cytosol. L-histidinol:NAD+ oxidoreductase, encoded by Aliivibrio_sp._S50_bc45__testmultiplegenomes.RAST.CDS.1568.
- Water + L-Histidinal + Nicotinamide adenine dinucleotide -> 2 proton + L-histidine + Nicotinamide adenine dinucleotide - reduced in the cytosol. L-histidinal:NAD+ oxidoreductase, encoded by Aliivibrio_sp._S50_bc45__testmultiplegenomes.RAST.CDS.1568.
- L-histidine -> Ammonium + Urocanate in the cytosol. Histidase, encoded by Aliivibrio_sp._S50_bc45__testmultiplegenomes.RAST.CDS.3130.
- Water + Urocanate -> 4-Imidazolone-5-propanoate in the cytosol. Urocanase (EC 4.2.1.49), encoded by Aliivibrio_sp._S50_bc45__testmultiplegenomes.RAST.CDS.3129.
- 4-Imidazolone-5-propanoate + Water -> N-Formimidoyl-L-glutamate + proton in the cytosol. Imidazolonepropionase (EC 3.5.2, 3.5.2.7), encoded by Aliivibrio_sp._S50_bc45__testmultiplegenomes.RAST.CDS.3127.
- N-Formimidoyl-L-glutamate + Water + proton -> Formamide + L-glutamate in the cytosol. formimidoylglutamase (EC 3.5.3.8), encoded by Aliivibrio_sp._S50_bc45__testmultiplegenomes.RAST.CDS.3128.
- Water + imidazole-4-acetaldehyde + Nicotinamide adenine dinucleotide -> 2 proton + imidazol-4-ylacetate + Nicotinamide adenine dinucleotide - reduced in the cytosol. Imidazole Acetaldeyde Dehydrogenase (EC 1.2.1.3), encoded by Aliivibrio_sp._S50_bc45__testmultiplegenomes.RAST.CDS.2385 or Aliivibrio_sp._S50_bc45__testmultiplegenomes.RAST.CDS.1652.